SRR22360817_bin.3 (ParkinsonLab/Chicken_microbiome): 8-amino-7-oxononanoate biosynthesis IV
Organism: an organism or community that the file does not name
14 reactions and 1 gene.
The model file names no subsystems; reactions are grouped by the subsystem or pathway that their identifiers have in BiGG, VMH, KEGG or MetaCyc, so a group may be only a fragment of its pathway.

1. Butyryl-[acyl-carrier protein]:malonyl-CoA C-acyltransferase(decarboxylating, oxoacyl- and enoyl-reducing), EC 1.3.1.9
   H+ + NADH + But-2-enoyl-[acyl-carrier protein] => NAD + Butyryl-ACP  (cytosol)
   Genes: k141_205133_522_1286

2. Tetradecanoyl-[acyl-carrier protein]:malonyl-CoA C-acyltransferase(decarboxylating, oxoacyl- and enoyl-reducing), EC 1.3.1.9
   H+ + NADH + (2E)-Tetradecenoyl-[acp] => NAD + Myristoyl-ACP  (cytosol)
   Genes: k141_205133_522_1286

3. Dodecanoyl-[acyl-carrier protein]:malonyl-CoA C-acyltransferase(decarboxylating, oxoacyl- and enoyl-reducing), EC 1.3.1.9
   H+ + NADH + (2E)-Dodecenoyl-[acp] => NAD + Dodecanoyl-ACP  (cytosol)
   Genes: k141_205133_522_1286

4. Octanoyl-[acyl-carrier protein]:malonyl-CoA C-acyltransferase(decarboxylating, oxoacyl- and enoyl-reducing), EC 1.3.1.9
   H+ + NADH + (2E)-Octenoyl-[acp] => NAD + Octanoyl-ACP  (cytosol)
   Genes: k141_205133_522_1286

5. Hexanoyl-[acyl-carrier protein]:malonyl-CoA C-acyltransferase(decarboxylating, oxoacyl- and enoyl-reducing), EC 1.3.1.9
   H+ + NADH + (2E)-Hexenoyl-[acp] => NAD + Hexanoyl-ACP  (cytosol)
   Genes: k141_205133_522_1286

6. Decanoyl-[acyl-carrier protein]:malonyl-CoA C-acyltransferase(decarboxylating, oxoacyl- and enoyl-reducing), EC 1.3.1.9
   H+ + NADH + (2E)-Decenoyl-[acp] => NAD + Decanoyl-ACP  (cytosol)
   Genes: k141_205133_522_1286

7. Hexadecanoyl-[acyl-carrier protein]:malonyl-CoA C-acyltransferase(decarboxylating, oxoacyl- and enoyl-reducing), EC 1.3.1.9
   H+ + NADH + (2E)-Hexadecenoyl-[acp] => NAD + hexadecanoyl-acp  (cytosol)
   Genes: k141_205133_522_1286

8. acyl-[acyl-carrier-protein]:NAD+ oxidoreductase, EC 1.3.1.9
   H+ + NADH + trans-2,3-Dehydroacyl-[acyl-carrier protein] => NAD + Acyl-[acyl-carrier protein]  (cytosol)
   Genes: k141_205133_522_1286

9. rxn07579, EC 1.3.1.9
   H+ + NADH + (2E)-Octadecenoyl-[acp] => NAD + Stearoyl-[acyl-carrier protein]  (cytosol)
   Genes: k141_205133_522_1286

10. enoyl-[acyl-carrier-protein] reductase (NADH) (n-C12:1), EC 1.3.1.9
   H+ + NADH + trans-3-cis-5-dodecenoyl-[acyl-carrier protein] <=> NAD + cis-dodec-5-enoyl-[acyl-carrier protein]  (cytosol)
   Genes: k141_205133_522_1286

11. enoyl-[acyl-carrier-protein] reductase (NADH) (n-C14:1), EC 1.3.1.9
   H+ + NADH + trans-3-cis-7-myristoleoyl-[acyl-carrier protein] <=> NAD + Tetradecenoyl-ACP  (cytosol)
   Genes: k141_205133_522_1286

12. trans hexadecenoyl-[acp] reductase, EC 1.3.1.9
   H+ + NADH + (2E)-Hexadecenoyl-[acp] => NAD + Palmitoyl-ACP  (cytosol)
   Genes: k141_205133_522_1286

13. enoyl-[acyl-carrier-protein] reductase (NADH) (n-C16:1), EC 1.3.1.9
   H+ + NADH + trans-3-cis-9-palmitoleoyl-[acyl-carrier protein] <=> NAD + Hexadecenoyl-ACP  (cytosol)
   Genes: k141_205133_522_1286

14. enoyl-[acyl-carrier-protein] reductase (NADH) (n-C18:1), EC 1.3.1.9
   H+ + NADH + trans-3-cis-11-vacceoyl-[acyl-carrier protein] <=> NAD + Octadecenoyl-ACP  (cytosol)
   Genes: k141_205133_522_1286